Cardiolipin Biosynthesis CL(i-13:0/i-12:0/a-13:0/i-13:0)[rac] (SMP0554766)

Organism: Bos taurus
Category: Metabolite Pathway / Metabolic
Propagated by homology from SMP0376661

Summary
Cardiolipin (CL) is an important component of the inner mitochondrial membrane where it constitutes about 20% of the total lipid composition. It is essential for the optimal function of numerous enzymes that are involved in mitochondrial energy metabolism (Wikipedia). Cardiolipin biosynthesis occurs mainly in the mitochondria, but there also exists an alternative synthesis route for CDP-diacylglycerol that takes place in the endoplasmic reticulum. This second route may supplement this pathway. All membrane-localized enzymes are coloured dark green in the image. First, dihydroxyacetone phosphate (or glycerone phosphate) from glycolysis is used by the cytosolic enzyme glycerol-3-phosphate dehydrogenase [NAD(+)] to synthesize sn-glycerol 3-phosphate. Second, the mitochondrial outer membrane enzyme glycerol-3-phosphate acyltransferase esterifies an acyl-group to the sn-1 position of sn-glycerol 3-phosphate to form 1-acyl-sn-glycerol 3-phosphate (lysophosphatidic acid or LPA). Third, the enzyme 1-acyl-sn-glycerol-3-phosphate acyltransferase converts LPA into phosphatidic acid (PA or 1,2-diacyl-sn-glycerol 3-phosphate) by esterifying an acyl-group to the sn-2 position of the glycerol backbone. PA is then transferred to the inner mitochondrial membrane to continue cardiolipin synthesis. Fourth, magnesium-dependent phosphatidate cytidylyltransferase catalyzes the conversion of PA into CDP-diacylglycerol. Fifth, CDP-diacylglycerol--glycerol-3-phosphate 3-phosphatidyltransferase synthesizes phosphatidylglycerophosphate (PGP). Sixth, phosphatidylglycerophosphatase and protein-tyrosine phosphatase dephosphorylates PGP to form phosphatidylglycerol (PG). Last, cardiolipin synthase catalyzes the synthesis of cardiolipin by transferring a phosphatidyl group from a second CDP-diacylglycerol to PG. It requires a divalent metal cation cofactor.

Reactions among these elements
1. Dihydroxyacetone phosphate + NADH => Glycerol 3-phosphate + NAD; enzyme: Glycerol-3-phosphate dehydrogenase [NAD(+)], cytoplasmic (GPD1)
2. Isotridecanoyl-CoA + Glycerol 3-phosphate => Coenzyme A + LysoPA(i-13:0/0:0); enzyme: Glycerol-3-phosphate acyltransferase
3. LysoPA(i-13:0/0:0) + Isododecanoyl-CoA => PA(i-13:0/i-12:0) + Coenzyme A; enzyme: 1-Acyl-sn-glycerol-3-phosphate acyltransferase epsilon
4. Cytidine triphosphate + PA(i-13:0/i-12:0) => Pyrophosphate + CDP-DG(i-13:0/i-12:0); enzyme: Phosphatidate cytidylyltransferase 2
5. CDP-DG(i-13:0/i-12:0) + Glycerol 3-phosphate => PGP(i-13:0/i-12:0) + Cytidine monophosphate; enzyme: CDP-diacylglycerol--glycerol-3-phosphate 3-phosphatidyltransferase, mitochondrial

Proteins
Glycerol-3-phosphate dehydrogenase [NAD(+)], cytoplasmic (GPD1, Q5EA88); Glycerol-3-phosphate dehydrogenase [NAD(+)], cytoplasmic (GPD1, Q2HJE6); Phosphatidate cytidylyltransferase 2 (CDS2, A0JNC1); CDP-diacylglycerol--glycerol-3-phosphate 3-phosphatidyltransferase, mitochondrial (PGS1, Q2KJ28); Glycerol-3-phosphate acyltransferase; 1-Acyl-sn-glycerol-3-phosphate acyltransferase epsilon; Phosphatidylglycerophosphatase and protein-tyrosine phosphatase 1; Cardiolipin synthase

Genes in the diagram
GPAM, AGPAT4, PTPMT1, CRLS1

Metabolites
CDP-DG(a-13:0/i-13:0); CDP-DG(i-13:0/i-12:0); Coenzyme A; Cytidine monophosphate; Cytidine triphosphate; Dihydroxyacetone phosphate; Glycerol 3-phosphate; Hydrogen Ion; Isododecanoyl-CoA; Isotridecanoyl-CoA; LysoPA(i-13:0/0:0); NAD; NADH; PA(i-13:0/i-12:0); PG(16:0/16:0); PGP(i-13:0/i-12:0); Phosphate; Pyrophosphate; Water

References
PMID 16305752, PMID 16276094, PMID 19393038